Metabolic pathways - Acidithiobacillus caldus SM-1 (part 1 of 6)
KEGG pathway acu01100
Organism: Acidithiobacillus caldus SM-1 (Prokaryotes > Bacteria > other Pseudomonadota > Acidithiobacillus)
Genes are placed on KEGG's reference pathway by orthology. The organism may not use every step.
Class: Pathway map

Fatty acid biosynthesis, elongation (module M00083, complete in this genome):
Step 1: Acetyl-[acyl-carrier protein] + Malonyl-[acyl-carrier protein] <=> Acetoacetyl-[acp]. Acetyl-[acyl-carrier protein] + Malonyl-[acyl-carrier protein] <=> Acetoacetyl-[acp] + CO2 + Acyl-carrier protein (R04355, EC 2.3.1.179). Catalysed by 3-oxoacyl-[acyl-carrier-protein] synthase II: Atc_1018.
Step 2: Acetoacetyl-[acp] <=> (3R)-3-Hydroxybutanoyl-[acyl-carrier protein]. (3R)-3-Hydroxybutanoyl-[acyl-carrier protein] + NADP+ <=> Acetoacetyl-[acp] + NADPH + H+ (R04533, EC 1.1.1.100). Catalysed by 3-oxoacyl-[acyl-carrier protein] reductase: Atc_1016.
Step 3: (3R)-3-Hydroxybutanoyl-[acyl-carrier protein] <=> But-2-enoyl-[acyl-carrier protein]. (3R)-3-Hydroxybutanoyl-[acyl-carrier protein] <=> But-2-enoyl-[acyl-carrier protein] + H2O (R04428, EC 4.2.1.59). Catalysed by 3-hydroxyacyl-[acyl-carrier-protein] dehydratase: Atc_0852.
Step 4: But-2-enoyl-[acyl-carrier protein] <=> Butyryl-[acp]. Butyryl-[acp] + NAD+ <=> But-2-enoyl-[acyl-carrier protein] + NADH + H+ (R04429, EC 1.3.1.9). Catalysed by enoyl-[acyl-carrier protein] reductase I: Atc_2445. Alternatively: Butyryl-[acp] + NADP+ <=> But-2-enoyl-[acyl-carrier protein] + NADPH + H+ (R04430, EC 1.3.1.10). Catalysed by enoyl-[acyl-carrier protein] reductase I: Atc_2445.
Step 5: Butyryl-[acp] + Malonyl-[acyl-carrier protein] <=> 3-Oxohexanoyl-[acp]. Butyryl-[acp] + Malonyl-[acyl-carrier protein] <=> 3-Oxohexanoyl-[acp] + CO2 + Acyl-carrier protein (R04952, EC 2.3.1.179). Catalysed by 3-oxoacyl-[acyl-carrier-protein] synthase II: Atc_1018.
Step 6: 3-Oxohexanoyl-[acp] <=> (3R)-3-Hydroxyhexanoyl-[acyl-carrier protein]. (3R)-3-Hydroxyhexanoyl-[acyl-carrier protein] + NADP+ <=> 3-Oxohexanoyl-[acp] + NADPH + H+ (R04953, EC 1.1.1.100). Catalysed by 3-oxoacyl-[acyl-carrier protein] reductase: Atc_1016.
Step 7: (3R)-3-Hydroxyhexanoyl-[acyl-carrier protein] <=> trans-Hex-2-enoyl-[acp]. (3R)-3-Hydroxyhexanoyl-[acyl-carrier protein] <=> trans-Hex-2-enoyl-[acp] + H2O (R04954, EC 4.2.1.59). Catalysed by 3-hydroxyacyl-[acyl-carrier-protein] dehydratase: Atc_0852.
Step 8: trans-Hex-2-enoyl-[acp] <=> Hexanoyl-[acp]. Hexanoyl-[acp] + NAD+ <=> trans-Hex-2-enoyl-[acp] + NADH + H+ (R04955, EC 1.3.1.9). Catalysed by enoyl-[acyl-carrier protein] reductase I: Atc_2445. Alternatively: Hexanoyl-[acp] + NADP+ <=> trans-Hex-2-enoyl-[acp] + NADPH + H+ (R04956, EC 1.3.1.10). Catalysed by enoyl-[acyl-carrier protein] reductase I: Atc_2445.
Step 9: Hexanoyl-[acp] + Malonyl-[acyl-carrier protein] <=> 3-Oxooctanoyl-[acp]. Hexanoyl-[acp] + Malonyl-[acyl-carrier protein] <=> 3-Oxooctanoyl-[acp] + CO2 + Acyl-carrier protein (R04957, EC 2.3.1.179). Catalysed by 3-oxoacyl-[acyl-carrier-protein] synthase II: Atc_1018.
Step 10: 3-Oxooctanoyl-[acp] <=> (3R)-3-Hydroxyoctanoyl-[acyl-carrier protein]. (3R)-3-Hydroxyoctanoyl-[acyl-carrier protein] + NADP+ <=> 3-Oxooctanoyl-[acp] + NADPH + H+ (R04536, EC 1.1.1.100). Catalysed by 3-oxoacyl-[acyl-carrier protein] reductase: Atc_1016.
Step 11: (3R)-3-Hydroxyoctanoyl-[acyl-carrier protein] <=> trans-Oct-2-enoyl-[acp]. (3R)-3-Hydroxyoctanoyl-[acyl-carrier protein] <=> trans-Oct-2-enoyl-[acp] + H2O (R04537, EC 4.2.1.59). Catalysed by 3-hydroxyacyl-[acyl-carrier-protein] dehydratase: Atc_0852.
Step 12: trans-Oct-2-enoyl-[acp] <=> Octanoyl-[acp]. Octanoyl-[acp] + NAD+ <=> trans-Oct-2-enoyl-[acp] + NADH + H+ (R04958, EC 1.3.1.9). Catalysed by enoyl-[acyl-carrier protein] reductase I: Atc_2445. Alternatively: Octanoyl-[acp] + NADP+ <=> trans-Oct-2-enoyl-[acp] + NADPH + H+ (R04959, EC 1.3.1.10). Catalysed by enoyl-[acyl-carrier protein] reductase I: Atc_2445.
Step 13: Octanoyl-[acp] + Malonyl-[acyl-carrier protein] <=> 3-Oxodecanoyl-[acp]. Octanoyl-[acp] + Malonyl-[acyl-carrier protein] <=> 3-Oxodecanoyl-[acp] + CO2 + Acyl-carrier protein (R04960, EC 2.3.1.179). Catalysed by 3-oxoacyl-[acyl-carrier-protein] synthase II: Atc_1018.
Step 14: 3-Oxodecanoyl-[acp] <=> (3R)-3-Hydroxydecanoyl-[acyl-carrier protein]. (3R)-3-Hydroxydecanoyl-[acyl-carrier protein] + NADP+ <=> 3-Oxodecanoyl-[acp] + NADPH (R04534, EC 1.1.1.100). Catalysed by 3-oxoacyl-[acyl-carrier protein] reductase: Atc_1016.
Step 15: (3R)-3-Hydroxydecanoyl-[acyl-carrier protein] <=> trans-Dec-2-enoyl-[acp]. (3R)-3-Hydroxydecanoyl-[acyl-carrier protein] <=> trans-Dec-2-enoyl-[acp] + H2O (R04535, EC 4.2.1.59). Catalysed by 3-hydroxyacyl-[acyl-carrier-protein] dehydratase: Atc_0852.
Step 16: trans-Dec-2-enoyl-[acp] <=> Decanoyl-[acp]. Decanoyl-[acp] + NAD+ <=> trans-Dec-2-enoyl-[acp] + NADH + H+ (R04961, EC 1.3.1.9). Catalysed by enoyl-[acyl-carrier protein] reductase I: Atc_2445. Alternatively: Decanoyl-[acp] + NADP+ <=> trans-Dec-2-enoyl-[acp] + NADPH + H+ (R04962, EC 1.3.1.10). Catalysed by enoyl-[acyl-carrier protein] reductase I: Atc_2445.
Step 17: Decanoyl-[acp] + Malonyl-[acyl-carrier protein] <=> 3-Oxododecanoyl-[acp]. Decanoyl-[acp] + Malonyl-[acyl-carrier protein] <=> 3-Oxododecanoyl-[acp] + CO2 + Acyl-carrier protein (R04963, EC 2.3.1.179). Catalysed by 3-oxoacyl-[acyl-carrier-protein] synthase II: Atc_1018.
Step 18: 3-Oxododecanoyl-[acp] <=> (3R)-3-Hydroxydodecanoyl-[acyl-carrier protein]. (3R)-3-Hydroxydodecanoyl-[acyl-carrier protein] + NADP+ <=> 3-Oxododecanoyl-[acp] + NADPH + H+ (R04964, EC 1.1.1.100). Catalysed by 3-oxoacyl-[acyl-carrier protein] reductase: Atc_1016.
Step 19: (3R)-3-Hydroxydodecanoyl-[acyl-carrier protein] <=> trans-Dodec-2-enoyl-[acp]. (3R)-3-Hydroxydodecanoyl-[acyl-carrier protein] <=> trans-Dodec-2-enoyl-[acp] + H2O (R04965, EC 4.2.1.59). Catalysed by 3-hydroxyacyl-[acyl-carrier-protein] dehydratase: Atc_0852.
Step 20: trans-Dodec-2-enoyl-[acp] <=> Dodecanoyl-[acyl-carrier protein]. Dodecanoyl-[acyl-carrier protein] + NAD+ <=> trans-Dodec-2-enoyl-[acp] + NADH + H+ (R04724, EC 1.3.1.9). Catalysed by enoyl-[acyl-carrier protein] reductase I: Atc_2445. Alternatively: Dodecanoyl-[acyl-carrier protein] + NADP+ <=> trans-Dodec-2-enoyl-[acp] + NADPH + H+ (R04725, EC 1.3.1.10). Catalysed by enoyl-[acyl-carrier protein] reductase I: Atc_2445.
Step 21: Dodecanoyl-[acyl-carrier protein] + Malonyl-[acyl-carrier protein] <=> 3-Oxotetradecanoyl-[acp]. Dodecanoyl-[acyl-carrier protein] + Malonyl-[acyl-carrier protein] <=> 3-Oxotetradecanoyl-[acp] + CO2 + Acyl-carrier protein (R04726, EC 2.3.1.179). Catalysed by 3-oxoacyl-[acyl-carrier-protein] synthase II: Atc_1018.
Step 22: 3-Oxotetradecanoyl-[acp] <=> (3R)-3-Hydroxytetradecanoyl-[acyl-carrier protein]. (3R)-3-Hydroxytetradecanoyl-[acyl-carrier protein] + NADP+ <=> 3-Oxotetradecanoyl-[acp] + NADPH + H+ (R04566, EC 1.1.1.100). Catalysed by 3-oxoacyl-[acyl-carrier protein] reductase: Atc_1016.
Step 23: (3R)-3-Hydroxytetradecanoyl-[acyl-carrier protein] <=> trans-Tetradec-2-enoyl-[acp]. (3R)-3-Hydroxytetradecanoyl-[acyl-carrier protein] <=> trans-Tetradec-2-enoyl-[acp] + H2O (R04568, EC 4.2.1.59). Catalysed by 3-hydroxyacyl-[acyl-carrier-protein] dehydratase: Atc_0852.
Step 24: trans-Tetradec-2-enoyl-[acp] <=> Tetradecanoyl-[acp]. Tetradecanoyl-[acp] + NAD+ <=> trans-Tetradec-2-enoyl-[acp] + NADH + H+ (R04966, EC 1.3.1.9). Catalysed by enoyl-[acyl-carrier protein] reductase I: Atc_2445. Alternatively: Tetradecanoyl-[acp] + NADP+ <=> trans-Tetradec-2-enoyl-[acp] + NADPH + H+ (R04967, EC 1.3.1.10). Catalysed by enoyl-[acyl-carrier protein] reductase I: Atc_2445.
Step 25: Tetradecanoyl-[acp] + Malonyl-[acyl-carrier protein] <=> 3-Oxohexadecanoyl-[acp]. Tetradecanoyl-[acp] + Malonyl-[acyl-carrier protein] <=> 3-Oxohexadecanoyl-[acp] + CO2 + Acyl-carrier protein (R04968, EC 2.3.1.179). Catalysed by 3-oxoacyl-[acyl-carrier-protein] synthase II: Atc_1018.
Step 26: 3-Oxohexadecanoyl-[acp] <=> (3R)-3-Hydroxypalmitoyl-[acyl-carrier protein]. (3R)-3-Hydroxypalmitoyl-[acyl-carrier protein] + NADP+ <=> 3-Oxohexadecanoyl-[acp] + NADPH + H+ (R04543, EC 1.1.1.100). Catalysed by 3-oxoacyl-[acyl-carrier protein] reductase: Atc_1016.
Step 27: (3R)-3-Hydroxypalmitoyl-[acyl-carrier protein] <=> trans-Hexadec-2-enoyl-[acp]. (3R)-3-Hydroxypalmitoyl-[acyl-carrier protein] <=> trans-Hexadec-2-enoyl-[acp] + H2O (R04544, EC 4.2.1.59). Catalysed by 3-hydroxyacyl-[acyl-carrier-protein] dehydratase: Atc_0852.
Step 28: trans-Hexadec-2-enoyl-[acp] <=> Hexadecanoyl-[acp]. Hexadecanoyl-[acp] + NAD+ <=> trans-Hexadec-2-enoyl-[acp] + NADH + H+ (R04969, EC 1.3.1.9). Catalysed by enoyl-[acyl-carrier protein] reductase I: Atc_2445. Alternatively: Hexadecanoyl-[acp] + NADP+ <=> trans-Hexadec-2-enoyl-[acp] + NADPH + H+ (R04970, EC 1.3.1.10). Catalysed by enoyl-[acyl-carrier protein] reductase I: Atc_2445.

Reductive pentose phosphate cycle (Calvin cycle) (module M00165, complete in this genome):
Step 1: CO2 + D-Ribulose 1,5-bisphosphate <=> 3-Phospho-D-glycerate. D-Ribulose 1,5-bisphosphate + CO2 + H2O <=> 2 3-Phospho-D-glycerate (R00024, EC 4.1.1.39). Catalysed by ribulose-bisphosphate carboxylase large chain: Atc_0926, Atc_1661; ribulose-bisphosphate carboxylase small chain: Atc_0927.
Step 2: 3-Phospho-D-glycerate <=> 3-Phospho-D-glyceroyl phosphate. ATP + 3-Phospho-D-glycerate <=> ADP + 3-Phospho-D-glyceroyl phosphate (R01512, EC 2.7.2.3). Catalysed by phosphoglycerate kinase: Atc_0073.
Step 3: 3-Phospho-D-glyceroyl phosphate <=> D-Glyceraldehyde 3-phosphate. D-Glyceraldehyde 3-phosphate + Orthophosphate + NAD+ <=> 3-Phospho-D-glyceroyl phosphate + NADH + H+ (R01061, EC 1.2.1.12). Catalysed by glyceraldehyde 3-phosphate dehydrogenase (phosphorylating): Atc_0072.
Step 4: D-Glyceraldehyde 3-phosphate <=> Glycerone phosphate (R01015, EC 5.3.1.1). Catalysed by triosephosphate isomerase (TIM): Atc_2535.
Step 5: D-Glyceraldehyde 3-phosphate + Glycerone phosphate <=> D-Fructose 1,6-bisphosphate. D-Fructose 1,6-bisphosphate <=> Glycerone phosphate + D-Glyceraldehyde 3-phosphate (R01068, EC 4.1.2.13). Catalysed by fructose-bisphosphate aldolase, class II: Atc_0075; fructose-bisphosphate aldolase / 6-deoxy-5-ketofructose 1-phosphate synthase: Atc_1531.
Step 6: D-Fructose 1,6-bisphosphate <=> D-Fructose 6-phosphate. D-Fructose 1,6-bisphosphate + H2O <=> D-Fructose 6-phosphate + Orthophosphate (R00762, EC 3.1.3.11). Catalysed by fructose-1,6-bisphosphatase II: Atc_0070; fructose-1,6-bisphosphatase I: Atc_2865.
Step 7: D-Fructose 6-phosphate + D-Glyceraldehyde 3-phosphate <=> D-Erythrose 4-phosphate + D-Xylulose 5-phosphate (R01067, EC 2.2.1.1). Catalysed by transketolase: Atc_0071.
Step 8: D-Erythrose 4-phosphate + Glycerone phosphate <=> Sedoheptulose 1,7-bisphosphate. Sedoheptulose 1,7-bisphosphate <=> Glycerone phosphate + D-Erythrose 4-phosphate (R01829, EC 4.1.2.13). Catalysed by fructose-bisphosphate aldolase, class II: Atc_0075.
Step 9: From the product of step 7: D-Erythrose 4-phosphate + D-Fructose 6-phosphate <=> Sedoheptulose 7-phosphate + D-Glyceraldehyde 3-phosphate. Sedoheptulose 7-phosphate + D-Glyceraldehyde 3-phosphate <=> D-Erythrose 4-phosphate + D-Fructose 6-phosphate (R08575, EC 2.2.1.2). Catalysed by transaldolase: Atc_2446.
Step 10: From the product of step 8: Sedoheptulose 1,7-bisphosphate <=> Sedoheptulose 7-phosphate. Reaction R01845. No gene is listed for this step.
Step 11: Sedoheptulose 7-phosphate + D-Glyceraldehyde 3-phosphate <=> D-Ribose 5-phosphate + D-Xylulose 5-phosphate (R01641, EC 2.2.1.1). Catalysed by transketolase: Atc_0071.
Step 12: D-Ribose 5-phosphate <=> D-Ribulose 5-phosphate (R01056, EC 5.3.1.6). Catalysed by ribose 5-phosphate isomerase A: Atc_0645.
Step 13: From the product of step 11: D-Xylulose 5-phosphate <=> D-Ribulose 5-phosphate. D-Ribulose 5-phosphate <=> D-Xylulose 5-phosphate (R01529, EC 5.1.3.1). Catalysed by ribulose-phosphate 3-epimerase: Atc_0077.
Step 14: D-Ribulose 5-phosphate <=> D-Ribulose 1,5-bisphosphate. ATP + D-Ribulose 5-phosphate <=> ADP + D-Ribulose 1,5-bisphosphate (R01523, EC 2.7.1.19). Catalysed by phosphoribulokinase: Atc_0336.

De novo purine biosynthesis, PRPP + glutamine => IMP (module M00048, complete in this genome):
Step 1: 5-Phospho-alpha-D-ribose 1-diphosphate + L-Glutamine <=> 5-Phosphoribosylamine. 5-Phosphoribosylamine + Diphosphate + L-Glutamate <=> L-Glutamine + 5-Phospho-alpha-D-ribose 1-diphosphate + H2O (R01072, EC 2.4.2.14). Catalysed by amidophosphoribosyltransferase: Atc_2167.
Step 2: 5-Phosphoribosylamine <=> 5'-Phosphoribosylglycinamide. ATP + 5-Phosphoribosylamine + Glycine <=> ADP + Orthophosphate + 5'-Phosphoribosylglycinamide (R04144, EC 6.3.4.13). Catalysed by phosphoribosylamine---glycine ligase: Atc_0691.
Step 3: 5'-Phosphoribosylglycinamide <=> 5'-Phosphoribosyl-N-formylglycinamide. 10-Formyltetrahydrofolate + 5'-Phosphoribosylglycinamide <=> Tetrahydrofolate + 5'-Phosphoribosyl-N-formylglycinamide (R04325, EC 2.1.2.2). Catalysed by phosphoribosylglycinamide formyltransferase 1: Atc_1005. Alternatively: Formate + ATP + 5'-Phosphoribosylglycinamide <=> ADP + Orthophosphate + 5'-Phosphoribosyl-N-formylglycinamide (R06974, EC 6.3.1.21). Catalysed by phosphoribosylglycinamide formyltransferase 2: Atc_0954.
Step 4: 5'-Phosphoribosyl-N-formylglycinamide <=> 2-(Formamido)-N1-(5'-phosphoribosyl)acetamidine. ATP + 5'-Phosphoribosyl-N-formylglycinamide + L-Glutamine + H2O <=> ADP + Orthophosphate + 2-(Formamido)-N1-(5'-phosphoribosyl)acetamidine + L-Glutamate (R04463, EC 6.3.5.3). Catalysed by phosphoribosylformylglycinamidine synthase: Atc_2198.
Step 5: 2-(Formamido)-N1-(5'-phosphoribosyl)acetamidine <=> Aminoimidazole ribotide. ATP + 2-(Formamido)-N1-(5'-phosphoribosyl)acetamidine <=> ADP + Orthophosphate + Aminoimidazole ribotide (R04208, EC 6.3.3.1). Catalysed by phosphoribosylformylglycinamidine cyclo-ligase: Atc_1006.
Step 6: Aminoimidazole ribotide <=> 5-Carboxyamino-1-(5-phospho-D-ribosyl)imidazole. ATP + Aminoimidazole ribotide + HCO3- <=> ADP + Orthophosphate + 5-Carboxyamino-1-(5-phospho-D-ribosyl)imidazole (R07404, EC 6.3.4.18). Catalysed by 5-(carboxyamino)imidazole ribonucleotide synthase: Atc_2594.
Step 7: 5-Carboxyamino-1-(5-phospho-D-ribosyl)imidazole <=> 1-(5-Phospho-D-ribosyl)-5-amino-4-imidazolecarboxylate (R07405, EC 5.4.99.18). Catalysed by 5-(carboxyamino)imidazole ribonucleotide mutase: Atc_2595.
Step 8: 1-(5-Phospho-D-ribosyl)-5-amino-4-imidazolecarboxylate <=> 1-(5'-Phosphoribosyl)-5-amino-4-(N-succinocarboxamide)-imidazole. ATP + 1-(5-Phospho-D-ribosyl)-5-amino-4-imidazolecarboxylate + L-Aspartate <=> ADP + Orthophosphate + 1-(5'-Phosphoribosyl)-5-amino-4-(N-succinocarboxamide)-imidazole (R04591, EC 6.3.2.6). Catalysed by phosphoribosylaminoimidazole-succinocarboxamide synthase: Atc_2199.
Step 9: 1-(5'-Phosphoribosyl)-5-amino-4-(N-succinocarboxamide)-imidazole <=> 1-(5'-Phosphoribosyl)-5-amino-4-imidazolecarboxamide. 1-(5'-Phosphoribosyl)-5-amino-4-(N-succinocarboxamide)-imidazole <=> Fumarate + 1-(5'-Phosphoribosyl)-5-amino-4-imidazolecarboxamide (R04559, EC 4.3.2.2). Catalysed by adenylosuccinate lyase: Atc_2200.
Step 10: 1-(5'-Phosphoribosyl)-5-amino-4-imidazolecarboxamide <=> 1-(5'-Phosphoribosyl)-5-formamido-4-imidazolecarboxamide. 10-Formyltetrahydrofolate + 1-(5'-Phosphoribosyl)-5-amino-4-imidazolecarboxamide <=> Tetrahydrofolate + 1-(5'-Phosphoribosyl)-5-formamido-4-imidazolecarboxamide (R04560, EC 2.1.2.3). Catalysed by phosphoribosylaminoimidazolecarboxamide formyltransferase / IMP cyclohydrolase: Atc_0692.
Step 11: 1-(5'-Phosphoribosyl)-5-formamido-4-imidazolecarboxamide <=> IMP. IMP + H2O <=> 1-(5'-Phosphoribosyl)-5-formamido-4-imidazolecarboxamide (R01127, EC 3.5.4.10). Catalysed by phosphoribosylaminoimidazolecarboxamide formyltransferase / IMP cyclohydrolase: Atc_0692.

Pentose phosphate pathway (Pentose phosphate cycle) (module M00004, complete in this genome):
Step 1: beta-D-Glucose 6-phosphate <=> D-Glucono-1,5-lactone 6-phosphate. beta-D-Glucose 6-phosphate + NADP+ <=> D-Glucono-1,5-lactone 6-phosphate + NADPH + H+ (R02736, EC 1.1.1.363, 1.1.1.49). Catalysed by glucose-6-phosphate 1-dehydrogenase: Atc_0952. Alternatively: beta-D-Glucose 6-phosphate + NAD+ <=> D-Glucono-1,5-lactone 6-phosphate + NADH + H+ (R10907, EC 1.1.1.363). Catalysed by glucose-6-phosphate 1-dehydrogenase: Atc_0952.
Step 2: D-Glucono-1,5-lactone 6-phosphate <=> 6-Phospho-D-gluconate. D-Glucono-1,5-lactone 6-phosphate + H2O <=> 6-Phospho-D-gluconate (R02035, EC 3.1.1.31). Catalysed by 6-phosphogluconolactonase: Atc_0250.
Step 3: 6-Phospho-D-gluconate <=> D-Ribulose 5-phosphate. 6-Phospho-D-gluconate + NADP+ <=> D-Ribulose 5-phosphate + CO2 + NADPH + H+ (R01528, EC 1.1.1.44). Catalysed by 6-phosphogluconate dehydrogenase: Atc_0953. Alternatively: 6-Phospho-D-gluconate + NAD+ <=> D-Ribulose 5-phosphate + CO2 + NADH + H+ (R10221, EC 1.1.1.343). Catalysed by 6-phosphogluconate dehydrogenase: Atc_0953.
Step 4: D-Ribulose 5-phosphate <=> D-Xylulose 5-phosphate. Reaction R01529 (Atc_0077), as in step 13 of module M00165.
Step 5: From the product of step 3: D-Ribulose 5-phosphate <=> D-Ribose 5-phosphate. Reaction R01056 (Atc_0645), as in step 12 of module M00165.
Step 6: D-Ribose 5-phosphate + D-Xylulose 5-phosphate <=> Sedoheptulose 7-phosphate + D-Glyceraldehyde 3-phosphate. Reaction R01641 (Atc_0071), as in step 11 of module M00165.
Step 7: Sedoheptulose 7-phosphate + D-Glyceraldehyde 3-phosphate <=> D-Erythrose 4-phosphate + D-Fructose 6-phosphate. Reaction R08575 (Atc_2446), as in step 9 of module M00165.
Step 8: D-Erythrose 4-phosphate + D-Xylulose 5-phosphate <=> D-Fructose 6-phosphate + D-Glyceraldehyde 3-phosphate. Reaction R01067 (Atc_0071), as in step 7 of module M00165.
Step 9: D-Fructose 6-phosphate <=> alpha-D-Glucose 6-phosphate. alpha-D-Glucose 6-phosphate <=> D-Fructose 6-phosphate (R13199, EC 5.3.1.9). Catalysed by glucose-6-phosphate isomerase: Atc_0449.
Step 10: alpha-D-Glucose 6-phosphate <=> beta-D-Glucose 6-phosphate (R02739, EC 5.3.1.9). Catalysed by glucose-6-phosphate isomerase: Atc_0449.

Valine/isoleucine biosynthesis, pyruvate => valine / 2-oxobutanoate => isoleucine (module M00019, complete in this genome):
Step 1: Pyruvate <=> (S)-2-Acetolactate. (S)-2-Acetolactate + CO2 <=> 2 Pyruvate (R00226, EC 2.2.1.6). Catalysed by acetolactate synthase I/II/III large subunit: Atc_1766; acetolactate synthase I/III small subunit: Atc_1765.
Step 2: (S)-2-Acetolactate <=> 3-Hydroxy-3-methyl-2-oxobutanoic acid (R05071, EC 1.1.1.86). Catalysed by ketol-acid reductoisomerase: Atc_1764.
Step 3: 3-Hydroxy-3-methyl-2-oxobutanoic acid => (R)-2,3-Dihydroxy-3-methylbutanoate. (R)-2,3-Dihydroxy-3-methylbutanoate + NADP+ <=> 3-Hydroxy-3-methyl-2-oxobutanoic acid + NADPH + H+ (R04440, EC 1.1.1.86). Catalysed by ketol-acid reductoisomerase: Atc_1764.
* Alternative to steps 2-3: (S)-2-Acetolactate => (R)-2,3-Dihydroxy-3-methylbutanoate. (R)-2,3-Dihydroxy-3-methylbutanoate + NADP+ <=> (S)-2-Acetolactate + NADPH + H+ (R04439, EC 1.1.1.86). Catalysed by ketol-acid reductoisomerase: Atc_1764.
Step 4: (R)-2,3-Dihydroxy-3-methylbutanoate <=> 3-Methyl-2-oxobutanoic acid. (R)-2,3-Dihydroxy-3-methylbutanoate <=> 3-Methyl-2-oxobutanoic acid + H2O (R04441, EC 4.2.1.9). Catalysed by dihydroxy-acid dehydratase: Atc_0816, Atc_1044.
Step 5: 3-Methyl-2-oxobutanoic acid <=> L-Valine. L-Valine + 2-Oxoglutarate <=> 3-Methyl-2-oxobutanoic acid + L-Glutamate (R01214, EC 2.6.1.42). Catalysed by branched-chain amino acid aminotransferase: Atc_1972.
Step 6: New starting compound: 2-Oxobutanoate <=> (S)-2-Aceto-2-hydroxybutanoate. Pyruvate + 2-Oxobutanoate <=> (S)-2-Aceto-2-hydroxybutanoate + CO2 (R08648, EC 2.2.1.6). Catalysed by acetolactate synthase I/II/III large subunit: Atc_1766; acetolactate synthase I/III small subunit: Atc_1765.
Step 7: (S)-2-Aceto-2-hydroxybutanoate <=> (R)-3-Hydroxy-3-methyl-2-oxopentanoate (R05069, EC 1.1.1.86). Catalysed by ketol-acid reductoisomerase: Atc_1764.
Step 8: (R)-3-Hydroxy-3-methyl-2-oxopentanoate => (R)-2,3-Dihydroxy-3-methylpentanoate. (R)-2,3-Dihydroxy-3-methylpentanoate + NADP+ <=> (R)-3-Hydroxy-3-methyl-2-oxopentanoate + NADPH + H+ (R05068, EC 1.1.1.86). Catalysed by ketol-acid reductoisomerase: Atc_1764.
Step 9: (R)-2,3-Dihydroxy-3-methylpentanoate <=> (S)-3-Methyl-2-oxopentanoic acid. (R)-2,3-Dihydroxy-3-methylpentanoate <=> (S)-3-Methyl-2-oxopentanoic acid + H2O (R05070, EC 4.2.1.9). Catalysed by dihydroxy-acid dehydratase: Atc_0816, Atc_1044.
Step 10: (S)-3-Methyl-2-oxopentanoic acid <=> L-Isoleucine. L-Isoleucine + 2-Oxoglutarate <=> (S)-3-Methyl-2-oxopentanoic acid + L-Glutamate (R02199, EC 2.6.1.42). Catalysed by branched-chain amino acid aminotransferase: Atc_1972.

Histidine biosynthesis, PRPP => histidine (module M00026, complete in this genome):
Step 1: 5-Phospho-alpha-D-ribose 1-diphosphate <=> 1-(5-Phospho-D-ribosyl)-ATP. 1-(5-Phospho-D-ribosyl)-ATP + Diphosphate <=> ATP + 5-Phospho-alpha-D-ribose 1-diphosphate (R01071, EC 2.4.2.17). Catalysed by ATP phosphoribosyltransferase: Atc_0356; ATP phosphoribosyltransferase regulatory subunit: Atc_1786.
Step 2: 1-(5-Phospho-D-ribosyl)-ATP <=> Phosphoribosyl-AMP. 1-(5-Phospho-D-ribosyl)-ATP + H2O <=> Phosphoribosyl-AMP + Diphosphate (R04035, EC 3.6.1.31). Catalysed by phosphoribosyl-AMP cyclohydrolase / phosphoribosyl-ATP pyrophosphohydrolase: Atc_0349.
Step 3: Phosphoribosyl-AMP <=> 5-(5-Phospho-D-ribosylaminoformimino)-1-(5-phosphoribosyl)-imidazole-4-carboxamide. Phosphoribosyl-AMP + H2O <=> 5-(5-Phospho-D-ribosylaminoformimino)-1-(5-phosphoribosyl)-imidazole-4-carboxamide (R04037, EC 3.5.4.19). Catalysed by phosphoribosyl-AMP cyclohydrolase / phosphoribosyl-ATP pyrophosphohydrolase: Atc_0349.
Step 4: 5-(5-Phospho-D-ribosylaminoformimino)-1-(5-phosphoribosyl)-imidazole-4-carboxamide <=> N-(5'-Phospho-D-1'-ribulosylformimino)-5-amino-1-(5''-phospho-D-ribosyl)-4-imidazolecarboxamide (R04640, EC 5.3.1.16). Catalysed by phosphoribosylformimino-5-aminoimidazole carboxamide ribotide isomerase: Atc_0351.
Step 5: N-(5'-Phospho-D-1'-ribulosylformimino)-5-amino-1-(5''-phospho-D-ribosyl)-4-imidazolecarboxamide <=> D-erythro-1-(Imidazol-4-yl)glycerol 3-phosphate. N-(5'-Phospho-D-1'-ribulosylformimino)-5-amino-1-(5''-phospho-D-ribosyl)-4-imidazolecarboxamide + L-Glutamine <=> D-erythro-1-(Imidazol-4-yl)glycerol 3-phosphate + 1-(5'-Phosphoribosyl)-5-amino-4-imidazolecarboxamide + L-Glutamate (R04558, EC 4.3.2.10). Catalysed by imidazole glycerol-phosphate synthase subunit HisF: Atc_0350; imidazole glycerol-phosphate synthase subunit HisH: Atc_0352.
Step 6: D-erythro-1-(Imidazol-4-yl)glycerol 3-phosphate <=> 3-(Imidazol-4-yl)-2-oxopropyl phosphate. D-erythro-1-(Imidazol-4-yl)glycerol 3-phosphate <=> 3-(Imidazol-4-yl)-2-oxopropyl phosphate + H2O (R03457, EC 4.2.1.19). Catalysed by imidazoleglycerol-phosphate dehydratase: Atc_0353.
Step 7: 3-(Imidazol-4-yl)-2-oxopropyl phosphate <=> L-Histidinol phosphate. L-Histidinol phosphate + 2-Oxoglutarate <=> 3-(Imidazol-4-yl)-2-oxopropyl phosphate + L-Glutamate (R03243, EC 2.6.1.9). Catalysed by histidinol-phosphate aminotransferase: Atc_0354, Atc_1389.
Step 8: L-Histidinol phosphate <=> L-Histidinol. L-Histidinol phosphate + H2O <=> L-Histidinol + Orthophosphate (R03013, EC 3.1.3.15). Catalysed by histidinol-phosphatase: Atc_1698.
Step 9: L-Histidinol <=> L-Histidinal. L-Histidinol + NAD+ <=> L-Histidinal + NADH + H+ (R03012, EC 1.1.1.23). Catalysed by histidinol dehydrogenase: Atc_0355.
Step 10: L-Histidinal <=> L-Histidine. L-Histidinal + H2O + NAD+ <=> L-Histidine + NADH + H+ (R01163, EC 1.1.1.23). Catalysed by histidinol dehydrogenase: Atc_0355.

Glycolysis (Embden-Meyerhof pathway), glucose => pyruvate (module M00001, complete in this genome):
Step 1: alpha-D-Glucose <=> alpha-D-Glucose 6-phosphate. ATP + alpha-D-Glucose <=> ADP + alpha-D-Glucose 6-phosphate (R01786, EC 2.7.1.2). Catalysed by glucokinase: Atc_0527.
Step 2: alpha-D-Glucose 6-phosphate <=> D-Fructose 6-phosphate. Reaction R13199 (Atc_0449), as in step 9 of module M00004.
Step 3: D-Fructose 6-phosphate <=> D-Fructose 1,6-bisphosphate. ATP + D-Fructose 6-phosphate <=> ADP + D-Fructose 1,6-bisphosphate (R00756, EC 2.7.1.11). Catalysed by 6-phosphofructokinase 2: Atc_1533.
Step 4: D-Fructose 1,6-bisphosphate <=> Glycerone phosphate + D-Glyceraldehyde 3-phosphate. Reaction R01068 (Atc_0075, Atc_1531), as in step 5 of module M00165.
Step 5: Glycerone phosphate <=> D-Glyceraldehyde 3-phosphate. Reaction R01015 (Atc_2535), as in step 4 of module M00165.
Step 6: D-Glyceraldehyde 3-phosphate <=> 3-Phospho-D-glyceroyl phosphate. Reaction R01061 (Atc_0072), as in step 3 of module M00165.
Step 7: 3-Phospho-D-glyceroyl phosphate <=> 3-Phospho-D-glycerate. Reaction R01512 (Atc_0073), as in step 2 of module M00165.
Step 8: 3-Phospho-D-glycerate <=> 2-Phospho-D-glycerate. 2-Phospho-D-glycerate <=> 3-Phospho-D-glycerate (R01518, EC 5.4.2.12). Catalysed by 2,3-bisphosphoglycerate-independent phosphoglycerate mutase: Atc_1329, Atc_2668.
Step 9: 2-Phospho-D-glycerate <=> Phosphoenolpyruvate. 2-Phospho-D-glycerate <=> Phosphoenolpyruvate + H2O (R00658, EC 4.2.1.11). Catalysed by enolase 1/2/3: Atc_1827.
Step 10: Phosphoenolpyruvate <=> Pyruvate. ATP + Pyruvate <=> ADP + Phosphoenolpyruvate (R00200, EC 2.7.1.40). Catalysed by pyruvate kinase: Atc_0074, Atc_1530, Atc_2563.

Lysine biosynthesis, succinyl-DAP pathway, aspartate => lysine (module M00016, complete in this genome):
Step 1: L-Aspartate <=> 4-Phospho-L-aspartate. ATP + L-Aspartate <=> ADP + 4-Phospho-L-aspartate (R00480, EC 2.7.2.4). Catalysed by aspartate kinase: Atc_2450.
Step 2: 4-Phospho-L-aspartate <=> L-Aspartate 4-semialdehyde. L-Aspartate 4-semialdehyde + Orthophosphate + NADP+ <=> 4-Phospho-L-aspartate + NADPH + H+ (R02291, EC 1.2.1.11). Catalysed by aspartate-semialdehyde dehydrogenase: Atc_2176.
Step 3: L-Aspartate 4-semialdehyde <=> (2S,4S)-4-Hydroxy-2,3,4,5-tetrahydrodipicolinate. L-Aspartate 4-semialdehyde + Pyruvate <=> (2S,4S)-4-Hydroxy-2,3,4,5-tetrahydrodipicolinate + H2O (R10147, EC 4.3.3.7). Catalysed by 4-hydroxy-tetrahydrodipicolinate synthase: Atc_2202.
Step 4: (2S,4S)-4-Hydroxy-2,3,4,5-tetrahydrodipicolinate <=> 2,3,4,5-Tetrahydrodipicolinate. 2,3,4,5-Tetrahydrodipicolinate + NAD+ + H2O <=> (2S,4S)-4-Hydroxy-2,3,4,5-tetrahydrodipicolinate + NADH + H+ (R04198, EC 1.17.1.8). Catalysed by 4-hydroxy-tetrahydrodipicolinate reductase: Atc_2503. Alternatively: 2,3,4,5-Tetrahydrodipicolinate + NADP+ + H2O <=> (2S,4S)-4-Hydroxy-2,3,4,5-tetrahydrodipicolinate + NADPH + H+ (R04199, EC 1.17.1.8). Catalysed by 4-hydroxy-tetrahydrodipicolinate reductase: Atc_2503.
Step 5: 2,3,4,5-Tetrahydrodipicolinate <=> N-Succinyl-2-L-amino-6-oxoheptanedioate. Succinyl-CoA + 2,3,4,5-Tetrahydrodipicolinate + H2O <=> CoA + N-Succinyl-2-L-amino-6-oxoheptanedioate (R04365, EC 2.3.1.117). Catalysed by 2,3,4,5-tetrahydropyridine-2,6-dicarboxylate N-succinyltransferase: Atc_1334.
Step 6: N-Succinyl-2-L-amino-6-oxoheptanedioate <=> N-Succinyl-LL-2,6-diaminoheptanedioate. N-Succinyl-LL-2,6-diaminoheptanedioate + 2-Oxoglutarate <=> N-Succinyl-2-L-amino-6-oxoheptanedioate + L-Glutamate (R04475, EC 2.6.1.17). Catalysed by acetylornithine/N-succinyldiaminopimelate aminotransferase: Atc_2451; N-succinyldiaminopimelate aminotransferase: Atc_1335.
Step 7: N-Succinyl-LL-2,6-diaminoheptanedioate <=> LL-2,6-Diaminoheptanedioate. N-Succinyl-LL-2,6-diaminoheptanedioate + H2O <=> Succinate + LL-2,6-Diaminoheptanedioate (R02734, EC 3.5.1.18). Catalysed by succinyl-diaminopimelate desuccinylase: Atc_1333.
Step 8: LL-2,6-Diaminoheptanedioate <=> meso-2,6-Diaminoheptanedioate (R02735, EC 5.1.1.7). Catalysed by diaminopimelate epimerase: Atc_0482.
Step 9: meso-2,6-Diaminoheptanedioate <=> L-Lysine. meso-2,6-Diaminoheptanedioate <=> L-Lysine + CO2 (R00451, EC 4.1.1.20). Catalysed by diaminopimelate decarboxylase: Atc_2704.

Pimeloyl-ACP biosynthesis, BioC-BioH pathway, malonyl-ACP => pimeloyl-ACP (module M00572, complete in this genome):
Step 1: Malonyl-[acyl-carrier protein] <=> Malonyl-[acp] methyl ester. S-Adenosyl-L-methionine + Malonyl-[acyl-carrier protein] <=> S-Adenosyl-L-homocysteine + Malonyl-[acp] methyl ester (R09543, EC 2.1.1.197). Catalysed by malonyl-CoA O-methyltransferase: Atc_2626.
